# Biosynthesis of nucleotide sugars - Moritella viscosa
KEGG pathway mvs01250
Organism: Moritella viscosa (Prokaryotes > Bacteria > other Gammaproteobacteria > Moritella)
Projected from a reference pathway through KEGG orthologs, so not all of it need apply to this organism.
Class: Pathway map

UDP-MurNAc biosynthesis, Fru-6P => UDP-MurNAc (module M00995, complete in this genome)
1) D-Fructose 6-phosphate => D-Glucosamine 6-phosphate. L-Glutamine + D-Fructose 6-phosphate <=> L-Glutamate + D-Glucosamine 6-phosphate (R00768, EC 2.6.1.16). Catalysed by glutamine---fructose-6-phosphate transaminase (isomerizing): glmS (MVIS_3171).
2) D-Glucosamine 6-phosphate => alpha-D-Glucosamine 1-phosphate. alpha-D-Glucosamine 1-phosphate <=> D-Glucosamine 6-phosphate (R02060, EC 5.4.2.10). Catalysed by phosphoglucosamine mutase: glmM (MVIS_3683).
3) alpha-D-Glucosamine 1-phosphate => N-Acetyl-alpha-D-glucosamine 1-phosphate. Acetyl-CoA + alpha-D-Glucosamine 1-phosphate <=> CoA + N-Acetyl-alpha-D-glucosamine 1-phosphate (R05332, EC 2.3.1.157). Catalysed by bifunctional UDP-N-acetylglucosamine pyrophosphorylase / glucosamine-1-phosphate N-acetyltransferase: glmU (MVIS_0014).
4) N-Acetyl-alpha-D-glucosamine 1-phosphate => UDP-N-acetyl-alpha-D-glucosamine. UTP + N-Acetyl-alpha-D-glucosamine 1-phosphate <=> Diphosphate + UDP-N-acetyl-alpha-D-glucosamine (R00416, EC 2.7.7.23). Catalysed by bifunctional UDP-N-acetylglucosamine pyrophosphorylase / glucosamine-1-phosphate N-acetyltransferase: glmU.
5) UDP-N-acetyl-alpha-D-glucosamine => UDP-N-acetyl-3-(1-carboxyvinyl)-D-glucosamine. Phosphoenolpyruvate + UDP-N-acetyl-alpha-D-glucosamine <=> UDP-N-acetyl-3-(1-carboxyvinyl)-D-glucosamine + Orthophosphate (R00660, EC 2.5.1.7). Catalysed by UDP-N-acetylglucosamine 1-carboxyvinyltransferase: murA (MVIS_4211).
6) UDP-N-acetyl-3-(1-carboxyvinyl)-D-glucosamine => UDP-N-acetylmuramate. UDP-N-acetylmuramate + NAD+ <=> UDP-N-acetyl-3-(1-carboxyvinyl)-D-glucosamine + NADH + H+ (R03191, EC 1.3.1.98). Catalysed by UDP-N-acetylmuramate dehydrogenase: murB (MVIS_0211). Alternatively: UDP-N-acetylmuramate + NADP+ <=> UDP-N-acetyl-3-(1-carboxyvinyl)-D-glucosamine + NADPH + H+ (R03192, EC 1.3.1.98). Catalysed by UDP-N-acetylmuramate dehydrogenase: murB.

CMP-KDO biosynthesis, ribulose-5P => CMP-KDO (module M00063, complete in this genome)
1) D-Ribulose 5-phosphate => D-Arabinose 5-phosphate. D-Arabinose 5-phosphate <=> D-Ribulose 5-phosphate (R01530, EC 5.3.1.13). Catalysed by arabinose-5-phosphate isomerase: kdsD (MVIS_4214).
2) D-Arabinose 5-phosphate => 3-Deoxy-D-manno-octulosonate 8-phosphate. 3-Deoxy-D-manno-octulosonate 8-phosphate + Orthophosphate <=> Phosphoenolpyruvate + D-Arabinose 5-phosphate + H2O (R03254, EC 2.5.1.55). Catalysed by 2-dehydro-3-deoxyphosphooctonate aldolase (KDO 8-P synthase): kdsA (MVIS_3874).
3) 3-Deoxy-D-manno-octulosonate 8-phosphate => 3-Deoxy-D-manno-octulosonate. 3-Deoxy-D-manno-octulosonate 8-phosphate + H2O <=> 3-Deoxy-D-manno-octulosonate + Orthophosphate (R03350, EC 3.1.3.45). Catalysed by 3-deoxy-D-manno-octulosonate 8-phosphate phosphatase (KDO 8-P phosphatase): kdsC (MVIS_4215).
4) 3-Deoxy-D-manno-octulosonate => CMP-3-deoxy-D-manno-octulosonate. CTP + 3-Deoxy-D-manno-octulosonate <=> Diphosphate + CMP-3-deoxy-D-manno-octulosonate (R03351, EC 2.7.7.38). Catalysed by 3-deoxy-manno-octulosonate cytidylyltransferase (CMP-KDO synthetase): kdsB (MVIS_1936).

dTDP-L-Rha biosynthesis, Glc-1P => dTDP-L-Rha (module M00793, complete in this genome)
1) D-Glucose 1-phosphate => dTDP-glucose. dTTP + D-Glucose 1-phosphate <=> Diphosphate + dTDP-glucose (R02328, EC 2.7.7.24). Catalysed by glucose-1-phosphate thymidylyltransferase: rmlA (MVIS_2690).
2) dTDP-glucose => dTDP-4-oxo-6-deoxy-D-glucose. dTDP-glucose <=> dTDP-4-oxo-6-deoxy-D-glucose + H2O (R06513, EC 4.2.1.46). Catalysed by dTDP-glucose 4,6-dehydratase: rmlB (MVIS_2691).
3) dTDP-4-oxo-6-deoxy-D-glucose <=> dTDP-4-dehydro-beta-L-rhamnose (R06514, EC 5.1.3.13). Catalysed by dTDP-4-dehydrorhamnose 3,5-epimerase: rmlC (MVIS_2689).
4) dTDP-4-dehydro-beta-L-rhamnose => dTDP-L-rhamnose. dTDP-L-rhamnose + NADP+ <=> dTDP-4-dehydro-beta-L-rhamnose + NADPH + H+ (R02777, EC 1.1.1.133). Catalysed by dTDP-4-dehydrorhamnose reductase: rmlD (MVIS_2688).

GDP-L-Fuc biosynthesis, GDP-Man => GDP-L-Fuc (module M01016, complete in this genome)
1) GDP-mannose => GDP-4-dehydro-6-deoxy-D-mannose. GDP-mannose <=> GDP-4-dehydro-6-deoxy-D-mannose + H2O (R00888, EC 4.2.1.47). Catalysed by GDPmannose 4,6-dehydratase: gmd (MVIS_3767).
2) GDP-4-dehydro-6-deoxy-D-mannose => GDP-L-fucose. GDP-L-fucose + NADP+ <=> GDP-4-dehydro-6-deoxy-D-mannose + NADPH + H+ (R05692, EC 1.1.1.271). Catalysed by GDP-L-fucose synthase: fcl (MVIS_3766).

UDP-GlcA/GalA biosynthesis, UDP-Glc => UDP-GlcA => UDP-GalA (module M00999, complete in this genome)
1) UDP-glucose => UDP-glucuronate. UDP-glucose + H2O + 2 NAD+ <=> UDP-glucuronate + 2 NADH + 2 H+ (R00286, EC 1.1.1.22). Catalysed by UDPglucose 6-dehydrogenase: ugd (MVIS_3748), ugd (MVIS_3761).
2) UDP-glucuronate <=> UDP-D-galacturonate (R01385, EC 5.1.3.6). Catalysed by UDP-glucuronate 4-epimerase: MVIS_3747.

UDP-ManNAcA biosynthesis, UDP-GlcNAc => UDP-ManNAcA (module M01014, complete in this genome)
1) UDP-N-acetyl-alpha-D-glucosamine <=> UDP-N-acetyl-D-mannosamine (R00420, EC 5.1.3.14). Catalysed by UDP-N-acetylglucosamine 2-epimerase (non-hydrolysing): wecB (MVIS_1947).
2) UDP-N-acetyl-D-mannosamine => UDP-N-acetyl-D-mannosaminouronate. UDP-N-acetyl-D-mannosamine + 2 NAD+ + H2O <=> UDP-N-acetyl-D-mannosaminouronate + 2 NADH + 2 H+ (R03317, EC 1.1.1.336). Catalysed by UDP-N-acetyl-D-mannosaminuronic acid dehydrogenase: wecC (MVIS_1946).

ADP-LDmanHep biosynthesis, sedoheptulose-7P => ADP-LDmanHep (module M00064, partly present)
1) Sedoheptulose 7-phosphate <=> D-glycero-beta-D-manno-Heptose 7-phosphate (R05645, EC 5.3.1.28). Catalysed by D-sedoheptulose 7-phosphate isomerase: gmhA (MVIS_0701).
2) D-glycero-beta-D-manno-Heptose 7-phosphate => D-glycero-beta-D-manno-Heptose 1,7-bisphosphate. ATP + D-glycero-beta-D-manno-Heptose 7-phosphate <=> ADP + D-glycero-beta-D-manno-Heptose 1,7-bisphosphate (R05646, EC 2.7.1.167). Catalysed by D-beta-D-heptose 7-phosphate kinase / D-beta-D-heptose 1-phosphate adenosyltransferase: hldE (MVIS_0154).
3) D-glycero-beta-D-manno-Heptose 1,7-bisphosphate => D-glycero-beta-D-manno-Heptose 1-phosphate. D-glycero-beta-D-manno-Heptose 1,7-bisphosphate + H2O <=> D-glycero-beta-D-manno-Heptose 1-phosphate + Orthophosphate (R05647, EC 3.1.3.82). Catalysed by D-glycero-D-manno-heptose 1,7-bisphosphate phosphatase: gmhB (MVIS_0624).
4) D-glycero-beta-D-manno-Heptose 1-phosphate => ADP-D-glycero-beta-D-manno-heptose. ATP + D-glycero-beta-D-manno-Heptose 1-phosphate <=> Diphosphate + ADP-D-glycero-beta-D-manno-heptose (R05644, EC 2.7.7.70). Catalysed by D-beta-D-heptose 7-phosphate kinase / D-beta-D-heptose 1-phosphate adenosyltransferase: hldE.
5) ADP-D-glycero-beta-D-manno-heptose => ADP-L-glycero-beta-D-manno-heptose. Reaction R05176. No gene is listed for this step.

GDP-D-Rha4N biosynthesis, Fru-6P => GDP-D-Rha4N (module M01006, partly present)
1) D-Fructose 6-phosphate <=> D-Mannose 6-phosphate. Reaction R00772. No gene is listed for this step.
2) D-Mannose 6-phosphate <=> D-Mannose 1-phosphate (R01818, EC 5.4.2.8). Catalysed by phosphomannomutase: MVIS_3259, rfbB (MVIS_3762).
3) D-Mannose 1-phosphate => GDP-mannose. GTP + D-Mannose 1-phosphate <=> Diphosphate + GDP-mannose (R00885, EC 2.7.7.13). Catalysed by mannose-1-phosphate guanylyltransferase: manC (MVIS_3764).
4) GDP-mannose => GDP-4-dehydro-6-deoxy-D-mannose. Reaction R00888 (gmd), as in step 1 of module M01016.
5) GDP-4-dehydro-6-deoxy-D-mannose => GDP-4-amino-4,6-dideoxy-alpha-D-mannose. Reaction R10460. No gene is listed for this step.

UDP-Glc biosynthesis, Glc => UDP-Glc (module M00549, partly present)
1) alpha-D-Glucose => alpha-D-Glucose 6-phosphate. Reaction R01786 or R02189. No gene is listed for this step.
2) alpha-D-Glucose 6-phosphate => D-Glucose 1-phosphate. D-Glucose 1-phosphate <=> alpha-D-Glucose 6-phosphate (R00959, EC 5.4.2.2). Catalysed by phosphoglucomutase: pgmA (MVIS_2243).
3) D-Glucose 1-phosphate => UDP-glucose. UTP + D-Glucose 1-phosphate <=> Diphosphate + UDP-glucose (R00289, EC 2.7.7.9). Catalysed by UTP--glucose-1-phosphate uridylyltransferase: galU (MVIS_3746).

CMP-Neu5Ac biosynthesis, bacteria, UDP-GlcNAc => CMP-Neu5Ac (module M00922, partly present)
1) UDP-N-acetyl-alpha-D-glucosamine => N-Acetyl-D-mannosamine. UDP-N-acetyl-alpha-D-glucosamine + H2O <=> N-Acetyl-D-mannosamine + UDP (R00414, EC 3.2.1.183). Catalysed by UDP-N-acetylglucosamine 2-epimerase (hydrolysing): MVIS_3781.
2) N-Acetyl-D-mannosamine => N-Acetylneuraminate. N-Acetylneuraminate + Orthophosphate <=> N-Acetyl-D-mannosamine + Phosphoenolpyruvate + H2O (R01804, EC 2.5.1.56). Catalysed by N-acetylneuraminate synthase: siaC (MVIS_3782).
3) N-Acetylneuraminate <=> CMP-N-acetylneuraminate. Reaction R01117. No gene is listed for this step.

GDP-DDmanHep biosynthesis, sedoheptulose-7P => GDP-DDmanHep (module M01028, partly present)
1) Sedoheptulose 7-phosphate <=> D-glycero-alpha-D-manno-Heptose 7-phosphate (R09769, EC 5.3.1.28). Catalysed by D-sedoheptulose 7-phosphate isomerase: gmhA.
2) D-glycero-alpha-D-manno-Heptose 7-phosphate => D-glycero-alpha-D-manno-Heptose 1,7-bisphosphate. Reaction R09770. No gene is listed for this step.
3) D-glycero-alpha-D-manno-Heptose 1,7-bisphosphate => D-glycero-alpha-D-manno-Heptose 1-phosphate. D-glycero-alpha-D-manno-Heptose 1,7-bisphosphate + H2O <=> D-glycero-alpha-D-manno-Heptose 1-phosphate + Orthophosphate (R09771, EC 3.1.3.83). Catalysed by D-glycero-D-manno-heptose 1,7-bisphosphate phosphatase: gmhB.
4) D-glycero-alpha-D-manno-Heptose 1-phosphate => GDP-D-glycero-alpha-D-manno-heptose. Reaction R09772. No gene is listed for this step.

Further reactions
UDP-N-acetyl-alpha-D-glucosamine => UDP-2-acetamido-2,6-dideoxy-beta-L-arabino-hexos-4-ulose. UDP-N-acetyl-alpha-D-glucosamine <=> UDP-2-acetamido-2,6-dideoxy-beta-L-arabino-hexos-4-ulose + H2O (R09697, EC 4.2.1.115). Catalysed by UDP-N-acetylglucosamine 4,6-dehydratase: MVIS_3754.
N-Acetyl-D-mannosamine 6-phosphate => N-Acetylneuraminate 9-phosphate. N-Acetylneuraminate 9-phosphate + Orthophosphate <=> N-Acetyl-D-mannosamine 6-phosphate + Phosphoenolpyruvate + H2O (R04435, EC 2.5.1.56). Catalysed by N-acetylneuraminate synthase: siaC.
Pseudaminic acid => CMP-pseudaminic acid. Pseudaminic acid + CTP <=> CMP-pseudaminic acid + Diphosphate (R09843, EC 2.7.7.81). Catalysed by pseudaminic acid cytidylyltransferase: neuA (MVIS_3752).
1,6-Anhydro-N-acetyl-beta-muramate => N-Acetylmuramic acid 6-phosphate. ATP + 1,6-Anhydro-N-acetyl-beta-muramate + H2O <=> ADP + N-Acetylmuramic acid 6-phosphate (R12755, EC 2.7.1.170). Catalysed by anhydro-N-acetylmuramic acid kinase: anmK (MVIS_3692).
UDP-glucose <=> UDP-alpha-D-galactose (R00291, EC 5.1.3.2). Catalysed by UDP-glucose 4-epimerase: MVIS_2567.
D-Glucose 1-phosphate => ADP-glucose. ATP + D-Glucose 1-phosphate <=> Diphosphate + ADP-glucose (R00948, EC 2.7.7.27). Catalysed by glucose-1-phosphate adenylyltransferase: glgC (MVIS_1747), glgC (MVIS_2409).
alpha-D-Glucose 6-phosphate <=> D-Fructose 6-phosphate (R13199, EC 5.3.1.9). Catalysed by glucose-6-phosphate isomerase: pgi (MVIS_0016).

Modules complete in this genome
CMP-KDO biosynthesis, ribulose-5P => CMP-KDO (M00063)
dTDP-L-Rha biosynthesis, Glc-1P => dTDP-L-Rha (M00793)
UDP-GlcNAc biosynthesis, prokaryotes, Fru-6P => UDP-GlcNAc (M00909)
UDP-MurNAc biosynthesis, Fru-6P => UDP-MurNAc (M00995)
GDP-L-Fuc biosynthesis, GDP-Man => GDP-L-Fuc (M01016)
UDP-GlcA/GalA biosynthesis, UDP-Glc => UDP-GlcA => UDP-GalA (M00999)
UDP-ManNAcA biosynthesis, UDP-GlcNAc => UDP-ManNAcA (M01014)
